Path2Models BMID000000142682: Aminoacyl-tRNA biosynthesis
Organism: Ruminococcus torques L2-14
22 reactions and 23 genes.
The model assigns no subsystems; reactions are grouped by the KEGG pathway of their KEGG reaction, so a group may be only a fragment of its pathway. Arrows are two-way because the pipeline did not curate directions.

1. 10-Formyltetrahydrofolate:L-methionyl-tRNA N-formyltransferase, EC 2.1.2.9
   (6S)-5,6,7,8-tetrahydrofolate + N-formylmethionyl-tRNA(fMet) <-> 10-formyltetrahydrofolate(2-) + Met-tRNA(Met)  (intracellular)
   Genes: RTO_10700

2. L-Methionine:tRNAMet ligase (AMP-forming), EC 6.1.1.10
   H(+) + diphosphate(3-) + AMP + Met-tRNA(Met) <-> ATP + L-methionine zwitterion + tRNA(Met)  (intracellular)
   Genes: RTO_31850

3. L-Cysteine:tRNA(Cys) ligase (AMP-forming), EC 6.1.1.16
   H(+) + ATP + L-cysteine zwitterion + tRNA(Cys) <-> diphosphate(3-) + AMP + L-cysteinyl-tRNA(Cys)  (intracellular)
   Genes: RTO_18090

4. L-glutamate:tRNA(Glu) ligase (AMP-forming), EC 6.1.1.17, 6.1.1.24
   ATP + L-glutamate + tRNA(Glu) <-> diphosphate(3-) + AMP + L-glutamyl-tRNA(Glu)  (intracellular)
   Genes: RTO_17240

5. Glu-tRNA(Gln):L-glutamine amido-ligase(ADP-forming), EC 6.3.5.7
   H2O + ATP + L-glutamine zwitterion + L-glutamyl-tRNA(Glu) <-> 2 H(+) + ADP + L-glutamate + Gln-tRNA(Gln) + phosphate  (intracellular)
   Genes: RTO_10190 or RTO_10200 or RTO_10210

6. L-Glutamine:tRNA(Gln) ligase (AMP-forming), EC 6.1.1.18
   H(+) + diphosphate(3-) + AMP + Gln-tRNA(Gln) <-> ATP + L-glutamine zwitterion + tRNA(Gln)  (intracellular)
   Genes: RTO_18660

7. Asp-tRNA(Asn):L-glutamine amido-ligase (ADP-forming), EC 6.3.5.6
   H2O + ATP + L-glutamine zwitterion + L-aspartyl-tRNA(Asn) <-> 2 H(+) + ADP + L-glutamate + Asn-tRNA(Asn) + phosphate  (intracellular)
   Genes: RTO_10190 or RTO_10200 or RTO_10210

8. L-Asparagine:tRNA(Asn) ligase (AMP-forming), EC 6.1.1.22
   H(+) + diphosphate(3-) + AMP + Asn-tRNA(Asn) <-> L-asparagine zwitterion + ATP + tRNA(Asn)  (intracellular)
   Genes: RTO_30110

9. L-Aspartate:tRNAAsp ligase (AMP-forming), EC 6.1.1.-, 6.1.1.23
   ATP + L-aspartate(1-) + tRNA(Asn) <-> diphosphate(3-) + AMP + L-aspartyl-tRNA(Asn)  (intracellular)
   Genes: RTO_10230

10. L-Aspartate:tRNA(Asp) ligase (AMP-forming), EC 6.1.1.12, 6.1.1.23
   ATP + L-aspartate(1-) + tRNA(Asp) <-> diphosphate(3-) + AMP + L-aspartyl-tRNA(Asn)  (intracellular)
   Genes: RTO_23940 or RTO_10230

11. L-Isoleucine:tRNA(Ile) ligase (AMP-forming), EC 6.1.1.5
   H(+) + diphosphate(3-) + AMP + L-isoleucyl-tRNA(Ile) <-> L-isoleucine zwitterion + ATP + tRNA(Ile)  (intracellular)
   Genes: RTO_01610

12. L-Histidine:tRNA(His) ligase (AMP-forming), EC 6.1.1.21
   H(+) + diphosphate(3-) + AMP + L-histidyl-tRNA(His) <-> L-histidine zwitterion + ATP + tRNA(His)  (intracellular)
   Genes: RTO_23930

13. L-Phenylalanine:tRNA(Ala) ligase (AMP-forming), EC 6.1.1.20
   H(+) + diphosphate(3-) + AMP + L-phenylalanyl-tRNA(Phe) <-> ATP + tRNA(Phe) + L-phenylalanine  (intracellular)
   Genes: RTO_03810 or RTO_03820

14. L-Serine:tRNA(Ser) ligase (AMP-forming), EC 6.1.1.11
   H(+) + diphosphate(3-) + AMP + L-seryl-tRNA(Ser) <-> ATP + L-serine + tRNA(Ser)  (intracellular)
   Genes: RTO_02600

15. L-serine:tRNASec ligase (AMP-forming), EC 6.1.1.11
   H(+) + ATP + L-serine + tRNA(Sec) <-> diphosphate(3-) + AMP + L-seryl-tRNA(Sec)  (intracellular)
   Genes: RTO_02600

16. L-Valine:tRNAVal ligase (AMP-forming), EC 6.1.1.9
   H(+) + diphosphate(3-) + AMP + L-valyl-tRNA(Val) <-> L-valine zwitterion + ATP + tRNA(Val)  (intracellular)
   Genes: RTO_08940

17. L-Alanine:tRNA(Ala) ligase (AMP-forming), EC 6.1.1.7
   H(+) + diphosphate(3-) + AMP + Ala-tRNA(Ala) <-> ATP + L-alanine zwitterion + tRNA(Ala)  (intracellular)
   Genes: RTO_19880

18. L-Leucine:tRNA(Leu) ligase (AMP-forming), EC 6.1.1.4
   H(+) + diphosphate(3-) + AMP + Leu-tRNA(Leu) <-> L-leucine zwitterion + ATP + tRNA(Leu)  (intracellular)
   Genes: RTO_26330

19. L-Threonine:tRNA(Thr) ligase (AMP-forming), EC 6.1.1.3
   H(+) + diphosphate(3-) + AMP + L-threonyl-tRNA(Thr) <-> L-threonine zwitterion + ATP + tRNA(Thr)  (intracellular)
   Genes: RTO_24820

20. L-Tryptophan -tRNA(Trp) ligase (AMP-forming), EC 6.1.1.2
   H(+) + diphosphate(3-) + AMP + L-tryptophyl-tRNA(Trp) <-> ATP + tRNA(Trp) + L-tryptophan zwitterion  (intracellular)
   Genes: RTO_09480

21. L-Tyrosine:tRNA(Tyr) ligase (AMP-forming), EC 6.1.1.1
   H(+) + diphosphate(3-) + AMP + L-tyrosyl-tRNA(Tyr) <-> ATP + L-tyrosine zwitterion + tRNA(Tyr)  (intracellular)
   Genes: RTO_11080

22. L-proline:tRNA(Pro) ligase (AMP-forming), EC 6.1.1.15
   H(+) + diphosphate(3-) + AMP + L-prolyl-tRNA(Pro) <-> L-proline + ATP + tRNA(Pro)  (intracellular)
   Genes: RTO_14790

Genes: RTO_10700, RTO_17240, RTO_01610, RTO_30110, RTO_23930, RTO_03810, RTO_03820, RTO_18660, RTO_18090, RTO_23940, RTO_10230, RTO_02600, RTO_31850, RTO_08940, RTO_19880, RTO_26330, RTO_24820, RTO_09480, RTO_11080, RTO_14790, RTO_10190, RTO_10200, RTO_10210